E3M17 (sirno/niche_expansion_data): Aromatic Compound degradation
Organism: an organism or community that the file does not name
5 reactions and 2 genes.
The model file names no subsystems; reactions are grouped by the subsystem or pathway that their identifiers have in BiGG, VMH, KEGG or MetaCyc, so a group may be only a fragment of its pathway.

1. Benzoylsuccinyl-CoA thiolase
   CoA + 4 H+ + O-Succinylbenzoyl-CoA <=> Succinyl-CoA + Benzoyl-CoA  (cytosol)

2. Succinyl:benzoate CoA transferase
   4 H+ + Succinyl-CoA + Benzoate <=> Succinate + Benzoyl-CoA  (cytosol)

3. Succinyl:4-hydroxybenzoate CoA transferase
   4-Hydroxybenzoate + Succinyl-CoA <=> Succinate + 4 hydroxybenoyl CoA  (cytosol)

4. 4-hydroxybenzoylCoA reducatse
   6 H+ + 4 hydroxybenoyl CoA + Ferredoxin (reduced form 4:2) => H2O + Benzoyl-CoA + Ferredoxin (oxidized form 4:2)  (cytosol)
   Genes: SEED_fig_6666666_289144_peg_865 and SEED_fig_6666666_289144_peg_866

5. P-cresol methylhydroxylase (membrane bound, enzyme)
   H2O + P-Cresol + 2 Periplasmic cytochromes c type oxidized => 2 H+ + 4-Hydroxy-benzyl alcohol + 2 Periplasmic cytochromes c type - reduced  (periplasm)

Genes: SEED_fig_6666666_289144_peg_865, SEED_fig_6666666_289144_peg_866